. (ModelSEED/MicrobiomeNotebooks): methanofuran biosynthesis
Organism: an organism or community that the file does not name
6 reactions.
The model file names no subsystems; reactions are grouped by the subsystem or pathway that their identifiers have in BiGG, VMH, KEGG or MetaCyc, so a group may be only a fragment of its pathway.

reaction | equation | compartment | EC | gene rule | PMID
rxn43971_c0 | 2 Glyceraldehyde3-phosphate → (4-formyl-2-furyl)methyl phosphate + 2 H2O + Phosphate | cytosol | 4.2.3.153 | - | -
rxn47122_c0 | L-Alanine + (4-formyl-2-furyl)methyl phosphate → 2-methylamine-furan phosphate + Pyruvate | cytosol | 2.6.1.108 | - | -
rxn48557_c0 | ATP + H+ + 2-methylamine-furan phosphate → 5-(aminomethyl)-3-furanmethanol diphosphate + ADP | cytosol | 2.7.4.31 | - | -
rxn41725_c0 | (2S)-2-azaniumyl-5-{[2-(4-hydroxyphenyl)ethyl]amino}-5-oxopentanoate + 5-(aminomethyl)-3-furanmethanol diphosphate → PPi + H+ + (2S)-2-azaniumyl-5-{[2-(4-{[5-(azaniumylmethyl)furan-3-yl]methoxy}phenyl)ethyl]amino}-5-oxopentanoate | cytosol | 2.5.1.131 | - | -
rxn42902_c0 | (2S)-2-azaniumyl-5-{[2-(4-{[5-(azaniumylmethyl)furan-3-yl]methoxy}phenyl)ethyl]amino}-5-oxopentanoate + 2 L-Glutamate → 2 H2O + methanofuran b | cytosol | - | - | -
rxn47516_c0 | ATP + L-Glutamate + Tyramine → (2S)-2-azaniumyl-5-{[2-(4-hydroxyphenyl)ethyl]amino}-5-oxopentanoate + ADP + Phosphate + H+ | cytosol | 6.3.4.24 | - | -